MUC-GLYCAN DEG in an organism or community that the file does not name
Subsystem of filtered-Reactions.tbl (DriesClose/Validation-PaRMMoSaHN), a genome-scale metabolic model of an organism or community that the file does not name. It holds 14 reactions and 1 gene.

1. glycosyl hydrolase family 35 protein (rxn01228_c0), EC 3.2.1.23
   H2O + Lactose-6-phosphate -> Phosphate + LACT  (cytosol)
   Genes: MAHDIM_11415

2. Lactose galactohydrolase (rxn00816_c0), EC 3.2.1.108
   H2O + LACT -> D-Glucose + Galactose  (cytosol)
   Genes: MAHDIM_11415

3. Lactose galactohydrolase (rxn15230_c0), EC 3.2.1.108
   H2O + LACT -> Galactose + ALPHA-D-GLUCOSE  (cytosol)
   Genes: MAHDIM_11415

4. beta-D-Galactosyl-1,4-beta-D-glucosylceramide galactohydrolase (rxn02409_c0), EC 3.2.1.23
   H2O + LacCer -> beta D-Galactose + Glucocerebroside  (cytosol)
   Genes: MAHDIM_11415

5. 3-Ketolactose galactohydrolase (rxn03273_c0), EC 3.2.1.23
   H2O + 3-Ketolactose -> beta-D-Glucose + 3-Keto-beta-D-galactose  (cytosol)
   Genes: MAHDIM_11415

6. Gal-beta1->3GalNAc-beta1->4Gal-beta1->4Glc-beta1->1'Cer galactohydrolase (rxn03462_c0), EC 3.2.1.23
   H2O + GA1 -> Galactose + GA2  (cytosol)
   Genes: MAHDIM_11415

7. glycosyl hydrolase family 35 protein (rxn06751_c0), EC 3.2.1.23
   H2O + GM1 <-> Galactose + GM2  (cytosol)
   Genes: MAHDIM_11415

8. beta-D-Galactosyl-1,4-beta-D-glucosylceramide galactohydrolase (rxn11567_c0), EC 3.2.1.23
   H2O + LacCer -> Galactose + Glucocerebroside  (cytosol)
   Genes: MAHDIM_11415

9. D-Galactosyl-N-acetyl-D-galactosaminyl-(N-acetylneuraminyl)-D- galactosyl-D-glucosylceramide galactohydrolase (rxn11612_c0), EC 3.2.1.23
   H2O + GM1 -> Galactose + GM2  (cytosol)
   Genes: MAHDIM_11415

10. R06099 (rxn15402_c0), EC 3.2.1.23
   H2O + LacCer -> Glucocerebroside + alpha-D-Galactose  (cytosol)
   Genes: MAHDIM_11415

11. D-Galactosyl-N-acetyl-D-galactosaminyl-(N-acetylneuraminyl)-D- galactosyl-D-glucosylceramide galactohydrolase (rxn15483_c0), EC 3.2.1.23
   H2O + GM1 -> beta D-Galactose + GM2  (cytosol)
   Genes: MAHDIM_11415

12. D-Galactosyl-N-acetyl-D-galactosaminyl-(N-acetylneuraminyl)-D- galactosyl-D-glucosylceramide galactohydrolase (rxn15484_c0), EC 3.2.1.23
   H2O + GM1 -> GM2 + alpha-D-Galactose  (cytosol)
   Genes: MAHDIM_11415

13. Gal-beta1->3GalNAc-beta1->4Gal-beta1->4Glc-beta1->1'Cer galactohydrolase (rxn15513_c0), EC 3.2.1.23
   H2O + GA1 -> beta D-Galactose + GA2  (cytosol)
   Genes: MAHDIM_11415

14. Gal-beta1->3GalNAc-beta1->4Gal-beta1->4Glc-beta1->1'Cer galactohydrolase (rxn15514_c0), EC 3.2.1.23
   H2O + GA1 -> GA2 + alpha-D-Galactose  (cytosol)
   Genes: MAHDIM_11415